Phenylalanine, tyrosine and tryptophan biosynthesis in Streptococcus pyogenes M1 GAS
Subsystem of 160490.10 (emmamglass/Bacterial_Pathogens_GENRE_Database), a genome-scale metabolic model of Streptococcus pyogenes M1 GAS. It holds 14 reactions and 18 genes.
The model file names no subsystems; reactions are grouped by the subsystem or pathway that their identifiers have in BiGG, VMH, KEGG or MetaCyc, so a group may be only a fragment of its pathway.
Identifiers like spy:SPy_1584 are KEGG genes, often of other species, which seem to stand in for this genome's matching genes.

1. Shikimate 5-Dehydrogenase (rxn27110_c), EC 1.1.1.25, 1.1.1.282
   Shikimate + NADP <-> 3-Dehydroshikimate + NADPH + H+  (cytosol)
   Genes: spy:SPy_1584 or spz:M5005_Spy0441

2. 3-DEHYDROQUINATE-DEHYDRATASE-RXN (rxn30580_c), EC 4.2.1.10
   5-Dehydroquinate <-> H2O + 3-Dehydroshikimate  (cytosol)
   Genes: spy:SPy_0809

3. L-Arogenate hydro-lyase (decarboxylating) (rxn19253_c), EC 4.2.1.51, 4.2.1.91
   Pretyrosine + H+ -> L-Phenylalanine + H2O + CO2  (cytosol)
   Genes: amim:MIM_c06300 or mpri:MP3633_1170 or pge:LG71_10090 or ipo:Ilyop_1568 or vow:A9237_17550

4. ATP:shikimate 3-phosphotransferase (rxn38710_c), EC 2.7.1.71
   ATP + Shikimate <-> 3-phosphoshikimate + ADP + H+  (cytosol)
   Genes: spy:SPy_1351

5. 3-Phosphoshikimate 1-Carboxyvinyltransferase (rxn33166_c), EC 2.5.1.19
   Phosphoenolpyruvate + 3-phosphoshikimate -> Phosphate + 5-O--1-Carboxyvinyl-3-phosphoshikimate  (cytosol)
   Genes: spy:SPy_1352

6. Chorismate Synthase (rxn32460_c), EC 4.2.3.5
   5-O--1-Carboxyvinyl-3-phosphoshikimate -> Phosphate + Chorismate  (cytosol)
   Genes: spy:SPy_0810

7. Chorismate Mutase (rxn33299_c), EC 5.4.99.5
   Chorismate -> Prephenate  (cytosol)
   Genes: spy:SPy_0722

8. Prephenate Dehydratase (rxn33346_c), EC 4.2.1.51, 4.2.1.91
   Prephenate + H+ -> Phenylpyruvate + H2O + CO2  (cytosol)
   Genes: amim:MIM_c06300 or mpri:MP3633_1170 or pge:LG71_10090 or ipo:Ilyop_1568 or vow:A9237_17550

9. L-arogenate:2-oxoglutarate aminotransferase (rxn37694_c), EC 2.6.1.57, 2.6.1.78
   Oxaloacetate + Pretyrosine <-> L-Aspartate + Prephenate  (cytosol)
   Genes: mdv:C5Q96_00430

10. ANS (rxn38043_c), EC 4.1.3.27
   L-Glutamine + Chorismate -> Anthranilate + Pyruvate + L-Glutamate + H+  (cytosol)
   Genes: spy:SPy_1991 or sen:SACE_5354

11. ANPRT (rxn38274_c), EC 2.4.2.18
   Anthranilate + PRPP -> N-5-phosphoribosyl-anthranilate + PPi + H+  (cytosol)
   Genes: daa:AKL17_1428

12. Chorismate Pyruvate-Lyase (Amino-Accepting; Anthranilate-Forming) (rxn32242_c), EC 4.1.3.27
   NH3 + Chorismate -> H2O + Pyruvate + H+ + Anthranilate  (cytosol)
   Genes: spy:SPy_1991 or sen:SACE_5354

13. Dahpsyn-Rxn.N (rxn38069_c), EC 2.5.1.54, 4.1.2.15
   H2O + Phosphoenolpyruvate + D-Erythrose4-phosphate -> Phosphate + DAHP  (cytosol)
   Genes: spy:SPy_1576

14. 3-Dehydroquinate-Synthase-Rxn.D (rxn32559_c), EC 4.2.3.4
   DAHP -> 5-Dehydroquinate + Phosphate  (cytosol)
   Genes: spy:SPy_1577